Cyanoamino acid metabolism in Prevotella sp. UBA641 (metagenomic species pangenome msp_1263c)
Subsystem of Gut microbiome atlas model msp_1263c, a genome-scale metabolic model of Prevotella sp. UBA641 (metagenomic species pangenome msp_1263c). It holds 5 reactions.
The model file names no subsystems; reactions are grouped by the subsystem or pathway that their identifiers have in BiGG, VMH, KEGG or MetaCyc, so a group may be only a fragment of its pathway.

- NH3 + L-Glutamate -> 2 H2O + H+ + 4-Amino-4-cyanobutanoic acid in the cytosol. gamma-Amino-gamma-cyanobutanoate aminohydrolase (EC 3.5.5.1), no gene assigned.
- H2O + (R)-Amygdalin -> D-Glucose + (R)-Prunasin in the cytosol. amygdalin beta-glucosidase (EC 3.2.1.117), no gene assigned.
- H2O + (R)-Prunasin -> D-Glucose + Mandelonitrile in the cytosol. (R)-Prunasin beta-D-glucohydrolase (EC 3.2.1.118), no gene assigned.
- NH3 + Alanine -> 2 H2O + H+ + alpha-Aminopropiononitrile in the cytosol. alpha-Aminopropiononitrile aminohydrolase (EC 3.5.5.1), no gene assigned.
- NH3 + L-Alanine -> 2 H2O + H+ + alpha-Aminopropiononitrile in the cytosol. nitrilase (EC 3.5.5.1), no gene assigned.